2024856.0 (lanl/friendlyNets): Reactions with no subsystem (part 1 of 2)
Organism: Roseibacillus sp.
233 reactions and 196 genes.

1. (S,S)-Butane-2,3-diol:NAD+ oxidoreductase
   NAD + (S,S)-2,3-Butanediol ⇌ NADH + (S)-Acetoin + H+  (cytosol)
   Genes: MCH2062653.1

2. [Acyl-carrier-protein] acetyltransferase
   CoA + Myristoyl-ACP ⇌ Myristoyl-CoA + ACP  (cytosol)
   Genes: MCH2063700.1

3. myristoyl-1-acylglycerol-3-phosphate O-acyltransferase, EC 2.3.1.51
   H+ + Myristoyl-CoA + 1-tetradecanoyl-sn-glycerol 3-phosphate → CoA + 1,2-ditetradecanoyl-sn-glycerol 3-phosphate  (cytosol)
   Genes: MCH2063916.1

4. CDP-diacylglycerol synthetase (n-C14:0), EC 2.7.7.41
   CTP + 1,2-ditetradecanoyl-sn-glycerol 3-phosphate → PPi + H+ + CDP-1,2-ditetradecanoylglycerol  (cytosol)
   Genes: MCH2063308.1

5. Phosphatidylserine syntase (n-C14:0), EC 2.7.8.8
   CDP-1,2-ditetradecanoylglycerol + L-Serine → phosphatidylserine ditetradecanoyl + CMP + 2 H+  (cytosol)
   Genes: MCH2062905.1

6. Phosphatidylserine decarboxylase (n-C14:0), EC 4.1.1.65
   2 H+ + phosphatidylserine ditetradecanoyl → phosphatidylethanolamine ditetradecanoyl + CO2  (cytosol)
   Genes: MCH2064775.1

7. Phosphatidylglycerol synthase (n-C14:0), EC 2.7.8.5
   Glycerol-3-phosphate + CDP-1,2-ditetradecanoylglycerol ⇌ Phosphatidylglycerophosphate ditetradecanoyl + CMP  (cytosol)
   Genes: MCH2062562.1 or MCH2065308.1

8. stearyl-ACP:[acyl-carrier-protein] transferase, EC 2.3.1.3
   Octodecanoyl-ACP + CoA + H+ ⇌ strcoa + ACP  (cytosol)
   Genes: MCH2063700.1

9. stearoyl-1-acylglycerol-3-phosphate O-acyltransferase, EC 2.3.1.51
   1-octadecanoyl-sn-glycerol 3-phosphate + H+ + strcoa → 1,2-dioctadecanoyl-sn-glycerol 3-phosphate + CoA  (cytosol)
   Genes: MCH2063916.1

10. CDP-diacylglycerol synthetase (n-C18:0), EC 2.7.7.41
   CTP + 1,2-dioctadecanoyl-sn-glycerol 3-phosphate → CDP-1,2-dioctadecanoylglycerol + PPi + H+  (cytosol)
   Genes: MCH2063308.1

11. Phosphatidylserine syntase (n-C18:0), EC 2.7.8.8
   L-Serine + CDP-1,2-dioctadecanoylglycerol → CMP + 2 H+ + phosphatidylserine dioctadecanoyl  (cytosol)
   Genes: MCH2062905.1

12. Phosphatidylserine decarboxylase (n-C18:0), EC 4.1.1.65
   phosphatidylserine dioctadecanoyl + 2 H+ → phosphatidylethanolamine dioctadecanoyl + CO2  (cytosol)
   Genes: MCH2064775.1

13. biomass
   0.00280616 Siroheme + 0.00280616 Zn2+ + 0.00280616 Co2+ + 0.00280616 Cu2+ + 0.0250106 core oligosaccharide lipid A + 0.00280616 Cl- + 0.00280616 Calomide + 0.00280616 Tetrahydrofolate + 0.00280616 Ubiquinone-8 + 0.00280616 Heme + 0.00280616 Fe2+ + 0.0250106 Peptidoglycan polymer (n subunits) + 0.00280616 Menaquinone 8 + 0.00280616 Riboflavin + 0.00280616 NAD + 40.1102 ATP + 0.219088 L-Glutamate + 0.0908319 UTP + 0.00280616 FMN + 0.00280616 Spermidine + 0.00280616 CoA + 0.0311453 phosphatidylethanolamine dioctadecanoyl + 0.0311453 Phosphatidylglycerol dioctadecanoyl + 0.00280616 Sulfate + 0.427934 L-Alanine + DNA replication + 0.00280616 Mn2+ + 0.211073 L-Threonine + 0.00280616 10-Formyltetrahydrofolate + 0.00280616 Pyridoxal phosphate + 0.00280616 BIOT + 0.00280616 ACP + 0.246697 L-Arginine + 0.00280616 S-Adenosyl-L-methionine + 0.0157642 TTP + Protein biosynthesis + 0.135407 GTP + 0.375389 L-Leucine + 0.00280616 GSH + 0.200831 L-Aspartate + 0.184355 L-Proline + 0.0841036 CTP + 0.00280616 2-Demethylmenaquinone 8 + 0.241799 L-Isoleucine + 0.219088 L-Glutamine + 0.00280616 NADP + 0.00280616 5-Methyltetrahydrofolate + 0.00280616 Ca2+ + 0.50987 Glycine + 0.154519 L-Phenylalanine + RNA transcription + 0.00280616 Putrescine + 0.0311453 Stearoylcardiolipin (B. subtilis) + 0.0162769 dCTP + 0.200831 L-Asparagine + 0.127801 L-Methionine + 0.00280616 UDP-N-acetylglucosamine + 0.0157642 dATP + 0.352233 L-Valine + 0.0250106 Bactoprenyl diphosphate + 0.120677 L-Tyrosine + 0.0472019 L-Tryptophan + 0.0162769 dGTP + 0.00280616 fe3 + 0.0761465 L-Cysteine + 0.00280616 TPP + 0.0792636 L-Histidine + 35.5403 H2O + 0.00280616 FAD + 0.179456 L-Serine + 0.00280616 K+ + 0.285438 L-Lysine + 0.00280616 Mg → Biomass + 0.00280616 Dimethylbenzimidazole + 0.00280616 apo-ACP + 40 ADP + 40 H+ + 0.4846 PPi + 39.9972 Phosphate + 0.0250106 Peptidoglycan polymer (n-1 subunits) + 0.00280616 Cobinamide  (cytosol)

14. Peptidoglycan subunit synthesis
   Peptidoglycan polymer (n-1 subunits) + Undecaprenyl-diphospho-N-acetylmuramoyl--N-acetylglucosamine-L-ala-D-glu-meso-2-6-diaminopimeloyl-D-ala-D-ala ⇌ Bactoprenyl diphosphate + Peptidoglycan polymer (n subunits)  (cytosol)
   Genes: MCH2062797.1 or MCH2064868.1 or MCH2065006.1 or MCH2064475.1 or MCH2062798.1

15. Phosphatidylglycerol synthase (n-C18:0), EC 2.7.8.5
   Glycerol-3-phosphate + CDP-1,2-dioctadecanoylglycerol ⇌ Phosphatidylglycerophosphate dioctadecanoyl + CMP  (cytosol)
   Genes: MCH2062562.1 or MCH2065308.1

16. phosphatidylglycerol phosphate phosphatase (n-C18:0), EC 3.1.3.27
   H2O + Phosphatidylglycerophosphate dioctadecanoyl → Phosphate + H+ + Phosphatidylglycerol dioctadecanoyl  (cytosol)

17. stearoyl-cardiolipin synthase
   2 Phosphatidylglycerol dioctadecanoyl ⇌ Glycerol + Stearoylcardiolipin (B. subtilis)  (cytosol)
   Genes: MCH2064187.1

18. isoheptadecanoyl-cardiolipin synthase
   2 Diisoheptadecanoylphosphatidylglycerol ⇌ Isoheptadecanoylcardiolipin (B. subtilis) + Glycerol  (cytosol)
   Genes: MCH2064187.1

19. anteisoheptadecanoyl-cardiolipin synthase
   2 Dianteisoheptadecanoylphosphatidylglycerol ⇌ Anteisoheptadecanoylcardiolipin (B. subtilis) + Glycerol  (cytosol)
   Genes: MCH2064187.1

20. myristoyl-cardiolipin synthase
   2 Phosphatidylglycerol ditetradecanoyl ⇌ Myristoylcardiolipin (B. subtilis) + Glycerol  (cytosol)
   Genes: MCH2064187.1

21. isohexadecanoyl-cardiolipin synthase
   2 Diisohexadecanoylphosphatidylglycerol ⇌ Isohexadecanoylcardiolipin (B. subtilis) + Glycerol  (cytosol)
   Genes: MCH2064187.1

22. isopentadecanoyl-cardiolipin synthase
   2 Diisopentadecanoylphosphatidylglycerol ⇌ Isopentadecanoylcardiolipin (B. subtilis) + Glycerol  (cytosol)
   Genes: MCH2064187.1

23. palmitoyl-cardiolipin synthase
   2 Phosphatidylglycerol dihexadecanoyl ⇌ Palmitoylcardiolipin (B. subtilis) + Glycerol  (cytosol)
   Genes: MCH2064187.1

24. isotetradecanoyl-cardiolipin synthase
   2 Diisotetradecanoylphosphatidylglycerol ⇌ Isotetradecanoylcardiolipin (B. subtilis) + Glycerol  (cytosol)
   Genes: MCH2064187.1

25. anteisopentadecanoyl-cardiolipin synthase
   2 Dianteisopentadecanoylphosphatidylglycerol ⇌ Anteisopentadecanoylcardiolipin (B. subtilis) + Glycerol  (cytosol)
   Genes: MCH2064187.1

26. acyl-[acyl-carrier-protein] synthetase  (n-C16:1), EC 6.2.1.20
   hexadecenoate + ATP + ACP → Hexadecenoyl-ACP + PPi + AMP + 2 H+  (cytosol)
   Genes: MCH2062720.1

27. 1-hexadec-7-enoyl-sn-glycerol 3-phosphate O-acyltransferase (n-C16:1), EC 2.3.1.51
   1-hexadec-9-enoyl-sn-glycerol 3-phosphate + H+ + Hexadecenoyl-ACP → ACP + 1,2-dihexadec-9-enoyl-sn-glycerol 3-phosphate  (cytosol)
   Genes: MCH2063916.1

28. laurate-[acyl-carrier-protein] ligase, EC 6.2.1.20
   ddca + ATP + ACP → PPi + AMP + H+ + Dodecanoyl-ACP  (cytosol)
   Genes: MCH2062720.1

29. 1-tetradecanoyl-sn-glycerol 3-phosphate O-acyltransferase (n-C12:0), EC 2.3.1.51
   Dodecanoyl-ACP + 1-dodecanoyl-sn-glycerol 3-phosphate + H+ → 1,2-didodecanoyl-sn-glycerol 3-phosphate + ACP  (cytosol)
   Genes: MCH2063916.1

30. acyl-[acyl-carrier-protein] synthetase  (n-C14:1), EC 6.2.1.20
   tetradecenoate + ATP + ACP → PPi + AMP + 2 H+ + Tetradecenoyl-ACP  (cytosol)
   Genes: MCH2062720.1

31. 1-tetradec-7-enoyl-sn-glycerol 3-phosphate O-acyltransferase (n-C14:1), EC 2.3.1.51
   Tetradecenoyl-ACP + 1-tetradec-7-enoyl-sn-glycerol 3-phosphate + H+ → ACP + 1,2-ditetradec-7-enoyl-sn-glycerol 3-phosphate  (cytosol)
   Genes: MCH2063916.1

32. CDP-diacylglycerol synthetase (n-C14:1), EC 2.7.7.41
   1,2-ditetradec-7-enoyl-sn-glycerol 3-phosphate + CTP → CDP-1,2-ditetradec-7-enoylglycerol + PPi + H+  (cytosol)
   Genes: MCH2063308.1

33. Phosphatidylglycerol synthase (n-C14:1), EC 2.7.8.5
   Glycerol-3-phosphate + CDP-1,2-ditetradec-7-enoylglycerol ⇌ Phosphatidylglycerophosphate ditetradec-7-enoyl + CMP  (cytosol)
   Genes: MCH2062562.1 or MCH2065308.1

34. Phosphatidylserine syntase (n-C14:1), EC 2.7.8.8
   L-Serine + CDP-1,2-ditetradec-7-enoylglycerol → CMP + 2 H+ + phosphatidylserine ditetradec-7-enoyl  (cytosol)
   Genes: MCH2062905.1

35. Phosphatidylserine decarboxylase (n-C14:1), EC 4.1.1.65
   phosphatidylserine ditetradec-7-enoyl + 2 H+ → phosphatidylethanolamine ditetradec-7-enoyl + CO2  (cytosol)
   Genes: MCH2064775.1

36. glycerol-3-phosphate acyltransferase (C14:1), EC 2.3.1.15
   2 H+ + Glycerol-3-phosphate + Tetradecenoyl-ACP → ACP + 1-tetradec-7-enoyl-sn-glycerol 3-phosphate  (cytosol)
   Genes: MCH2062720.1

37. CDP-diacylglycerol synthetase (n-C12:0), EC 2.7.7.41
   CTP + 1,2-didodecanoyl-sn-glycerol 3-phosphate → CDP-1,2-didodecanoylglycerol + PPi + H+  (cytosol)
   Genes: MCH2063308.1

38. Phosphatidylserine syntase (n-C12:0), EC 2.7.8.8
   L-Serine + CDP-1,2-didodecanoylglycerol → CMP + 2 H+ + phosphatidylserine didodecanoyl  (cytosol)
   Genes: MCH2062905.1

39. Phosphatidylserine decarboxylase (n-C12:0), EC 4.1.1.65
   phosphatidylserine didodecanoyl + 2 H+ → phosphatidylethanolamine didodecanoyl + CO2  (cytosol)
   Genes: MCH2064775.1

40. Phosphatidylglycerol synthase (n-C12:0), EC 2.7.8.5
   Glycerol-3-phosphate + CDP-1,2-didodecanoylglycerol ⇌ Phosphatidylglycerophosphate didodecanoyl + CMP  (cytosol)
   Genes: MCH2062562.1 or MCH2065308.1

41. glycerol-3-phosphate acyltransferase (C12:0), EC 2.3.1.15
   Glycerol-3-phosphate + Dodecanoyl-ACP → ACP + 1-dodecanoyl-sn-glycerol 3-phosphate  (cytosol)
   Genes: MCH2062720.1

42. CDP-diacylglycerol synthetase (n-C16:1), EC 2.7.7.41
   1,2-dihexadec-9-enoyl-sn-glycerol 3-phosphate + CTP → PPi + H+ + CDP-1,2-dihexadec-9-enoylglycerol  (cytosol)
   Genes: MCH2063308.1

43. Phosphatidylserine syntase (n-C16:1), EC 2.7.8.8
   CDP-1,2-dihexadec-9-enoylglycerol + L-Serine → phosphatidylserine dihexadec-9-enoyl + CMP + 2 H+  (cytosol)
   Genes: MCH2062905.1

44. Phosphatidylserine decarboxylase (n-C16:1), EC 4.1.1.65
   2 H+ + phosphatidylserine dihexadec-9-enoyl → phosphatidylethanolamine dihexadec-9enoyl + CO2  (cytosol)
   Genes: MCH2064775.1

45. Phosphatidylglycerol synthase (n-C16:1), EC 2.7.8.5
   Glycerol-3-phosphate + CDP-1,2-dihexadec-9-enoylglycerol ⇌ Phosphatidylglycerophosphate dihexadec-9-enoyl + CMP  (cytosol)
   Genes: MCH2062562.1 or MCH2065308.1

46. DNA replication
   → DNA replication  (cytosol)
   Genes: MCH2062083.1 or (MCH2064955.1 and MCH2063621.1 and (MCH2064610.1 or MCH2062845.1) and MCH2063566.1 and MCH2062603.1 and MCH2064142.1 and (MCH2062604.1 or MCH2062820.1 or MCH2063978.1) and MCH2064364.1 and MCH2064956.1 and (MCH2064014.1 or MCH2062448.1) and MCH2064948.1)

47. aminopeptidase, EC 3.4.13.18
   gly-asp-L + H2O ⇌ Glycine + L-Aspartate  (cytosol)
   Genes: MCH2064149.1

48. Gly-Phe aminopeptidase, EC 3.4.11.2
   Gly-Phe + H2O ⇌ L-Phenylalanine + Glycine  (cytosol)
   Genes: MCH2064149.1

49. aminopeptidase, EC 3.4.13.18
   H2O + L-alanylglycine ⇌ L-Alanine + Glycine  (cytosol)
   Genes: MCH2064149.1

50. Gly-Try aminopeptidase, EC 3.4.11.2
   Gly-Tyr + H2O ⇌ L-Tyrosine + Glycine  (cytosol)
   Genes: MCH2064149.1

51. aminopeptidase, EC 3.4.13.18
   Gly-Gln + H2O ⇌ Glycine + L-Glutamine  (cytosol)
   Genes: MCH2064149.1

52. Gly-Cys aminopeptidase, EC 3.4.11.2
   Gly-Cys + H2O ⇌ Glycine + L-Cysteine  (cytosol)
   Genes: MCH2064149.1

53. methionyl aminopeptidase
   gly-glu-L + H2O ⇌ L-Glutamate + Glycine  (cytosol)
   Genes: MCH2064149.1

54. 10-Formyltetrahydrofolate:L-glutamate ligase (ADP-forming), EC 6.3.2.12, 6.3.2.17
   10-Formyltetrahydrofolate + ATP + L-Glutamate → 10-Formyl-THF-L-glutamate + ADP + Phosphate + H+  (cytosol)
   Genes: MCH2063575.1 and MCH2063575.1

55. methionyl aminopeptidase
   H2O + ala-L-glu-L ⇌ L-Glutamate + L-Alanine  (cytosol)
   Genes: MCH2064149.1

56. gamma-glutamyltranspeptidase family protein, EC 2.3.2.2
   L-Glutamate + H+ + L-3-Cyanoalanine → gamma-Glutamyl-3-aminopropiononitrile + H2O + CO2  (cytosol)
   Genes: MCH2064517.1 or MCH2062319.1

57. methionyl aminopeptidase
   H2O + ala-L-Thr-L ⇌ L-Threonine + L-Alanine  (cytosol)
   Genes: MCH2064149.1

58. aminopeptidase, EC 3.4.13.18
   Ala-Gln + H2O ⇌ L-Alanine + L-Glutamine  (cytosol)
   Genes: MCH2064149.1

59. aminopeptidase, EC 3.4.13.18
   H2O + ala-L-asp-L ⇌ L-Alanine + L-Aspartate  (cytosol)
   Genes: MCH2064149.1

60. aminopeptidase, EC 3.4.13.18
   Ala-His + H2O ⇌ L-Histidine + L-Alanine  (cytosol)
   Genes: MCH2064149.1

61. methionyl aminopeptidase
   met-L-ala-L + H2O + H+ ⇌ L-Alanine + L-Methionine  (cytosol)
   Genes: MCH2064149.1

62. UDP-N-acetylmuramate-alanine ligase
   ATP + L-Alanine + UDP-MurNAc → H2O + ADP + Phosphate + UDP-N-acetylmuramoyl-L-alanine  (cytosol)

63. aminopeptidase, EC 3.4.13.18
   H2O + Gly-Met ⇌ Glycine + L-Methionine  (cytosol)
   Genes: MCH2064149.1

64. Gly-Leu aminopeptidase, EC 3.4.11.2
   Gly-Leu + H2O ⇌ Glycine + L-Leucine  (cytosol)
   Genes: MCH2064149.1

65. methionyl aminopeptidase
   H2O + gly-asn-L ⇌ L-Asparagine + Glycine  (cytosol)
   Genes: MCH2064149.1

66. O-Succinyl-L-homoserine succinate-lyase (adding cysteine), EC 2.5.1.48
   Cystathionine + Succinate + H+ ⇌ L-Cysteine + O-Succinyl-L-homoserine  (cytosol)
   Genes: MCH2064556.1

67. Sulfate adenyltransferase
   GTP + Sulfate + H2O + ATP → GDP + APS + Phosphate + PPi + H+  (cytosol)
   Genes: MCH2062832.1 and MCH2062833.1

68. AMP,sulfite:thioredoxin-disulfide oxidoreductase(adenosine-5'-phosphosulfate-forming), EC 1.8.4.10
   APS + trdrd → AMP + H+ + Sulfite + trdox  (cytosol)
   Genes: MCH2062951.1

69. peptide-methionine:thioredoxin-disulfide S-oxidoreductase, EC 1.8.4.12
   Peptide-L-methionine + H2O + trdox ⇌ Peptide-L-methionine (R)-S-oxide + trdrd  (cytosol)
   Genes: MCH2063975.1 or MCH2065350.1

70. O3-acetyl-L-serine:thiosulfate 2-amino-2-carboxyethyltransferase (reducing, L-cysteine-forming), EC 2.5.1.47, 2.5.1.49
   H2S2O3 + O-Acetyl-L-serine + trdrd → Acetate + Sulfite + trdox + H+ + L-Cysteine  (cytosol)
   Genes: MCH2062952.1 or MCH2063361.1

71. O-Succinylbenzoyl-CoA 1,4-dihydroxy-2-naphthoate-lyase, EC 4.1.3.36
   Succinylbenzoyl-CoA → CoA + 1-4-Dihydroxy-2-naphthoate  (cytosol)
   Genes: MCH2062612.1

72. 1-tetradecanoyl-sn-glycerol 3-phosphate O-acyltransferase (n-C14:0), EC 2.3.1.51
   1-tetradecanoyl-sn-glycerol 3-phosphate + H+ + Myristoyl-ACP → 1,2-ditetradecanoyl-sn-glycerol 3-phosphate + ACP  (cytosol)
   Genes: MCH2063916.1 or MCH2062385.1

73. Lactose galactohydrolase, EC 3.2.1.108, 3.2.1.23
   LACT + H2O ⇌ D-Glucose + Galactose  (cytosol)
   Genes: MCH2065027.1 or MCH2064115.1 or MCH2064625.1

74. D-glucose aldose-ketose-isomerase, EC 5.3.1.5
   D-Glucose ⇌ D-Fructose  (cytosol)
   Genes: MCH2065205.1

75. Methyltransferase, EC 2.1.1.-
   S-Adenosyl-L-methionine + Tetrahydropteroyltri-L-glutamate → S-Adenosyl-homocysteine + 5-Methyltetrahydropteroyltri-L-glutamate + H+  (cytosol)
   Genes: MCH2065052.1 or MCH2065074.1 or MCH2063949.1

76. isoheptadecanoyl-1-acylglycerol-3-phosphate O-acyltransferase, EC 2.3.1.51
   fa11coa + 1-isoheptadecanoyl-sn-glycerol 3-phosphate → 1,2-diisoheptadecanoyl-sn-glycerol 3-phosphate + CoA + H+  (cytosol)
   Genes: MCH2063916.1

77. isoheptadecanoyl-phosphatidate cytidylyltransferase, EC 2.7.7.41
   CTP + 1,2-diisoheptadecanoyl-sn-glycerol 3-phosphate → PPi + H+ + CDP-1,2-diisoheptadecanoylglycerol  (cytosol)
   Genes: MCH2063308.1

78. isoheptadecanoyl-CDPdiacylglycerol-serine O-phosphatidyltransferase, EC 2.7.8.8
   CDP-1,2-diisoheptadecanoylglycerol + L-Serine → Diisoheptadecanoylphosphatidylserine + CMP + 2 H+  (cytosol)
   Genes: MCH2062905.1

79. isoheptadecanoyl-phosphatidylserine decarboxylase, EC 4.1.1.65
   2 H+ + Diisoheptadecanoylphosphatidylserine → Diisoheptadecanoylphosphatidylethanolamine + CO2  (cytosol)
   Genes: MCH2064775.1

80. isoheptadecanoyl-CDPdiacylglycerol:sn-glycerol-3-phosphate 3-phosphatidyltransferase, EC 2.7.8.5
   Glycerol-3-phosphate + CDP-1,2-diisoheptadecanoylglycerol ⇌ Diisoheptadecanoylphosphatidylglycerophosphate + CMP  (cytosol)
   Genes: MCH2062562.1 or MCH2065308.1

81. Glycerophosphodiester phosphodiesterase (Glycerophosphoglycerol), EC 3.1.4.46
   Glycerophosphoglycerol + H2O → H+ + Glycerol-3-phosphate + Glycerol  (cytosol)
   Genes: MCH2062582.1 or MCH2064532.1

82. isopentadecanoyl-CDPdiacylglycerol:sn-glycerol-3-phosphate 3-phosphatidyltransferase, EC 2.7.8.5
   Glycerol-3-phosphate + CDP-1,2-diisopentadecanoylglycerol ⇌ Diisopentadecanoylphosphatidylglycerophosphate + CMP  (cytosol)
   Genes: MCH2062562.1 or MCH2065308.1

83. anteisopentadecanoyl-CDPdiacylglycerol:sn-glycerol-3-phosphate 3-phosphatidyltransferase, EC 2.7.8.5
   Glycerol-3-phosphate + CDP-1,2-dianteisopentadecanoylglycerol ⇌ Dianteisopentadecanoylphosphatidylglycerophosphate + CMP  (cytosol)
   Genes: MCH2062562.1 or MCH2065308.1

84. Phosphatidylglycerol synthase (n-C16:0), EC 2.7.8.5
   CDP-1,2-dihexadecanoylglycerol + Glycerol-3-phosphate ⇌ Phosphatidylglycerophosphate dihexadecanoyl + CMP  (cytosol)
   Genes: MCH2062562.1 or MCH2065308.1

85. Phosphatidylglycerol synthase (n-C18:1), EC 2.7.8.5
   CDP-1,2-dioctadec-11-enoylglycerol + Glycerol-3-phosphate ⇌ Phosphatidylglycerophosphate dioctadec-11-enoyl + CMP  (cytosol)
   Genes: MCH2062562.1 or MCH2065308.1

86. isohexadecanoyl-CDPdiacylglycerol:sn-glycerol-3-phosphate 3-phosphatidyltransferase, EC 2.7.8.5
   Glycerol-3-phosphate + CDP-1,2-diisohexadecanoylglycerol ⇌ Diisohexadecanoylphosphatidylglycerophosphate + CMP  (cytosol)
   Genes: MCH2062562.1 or MCH2065308.1

87. Glycerophosphodiester phosphodiesterase (Glycerophosphoserine), EC 3.1.4.46
   Glycerophosphoserine + H2O ⇌ L-Serine + H+ + Glycerol-3-phosphate  (cytosol)
   Genes: MCH2062582.1 or MCH2064532.1

88. isohexadecanoyl-CDPdiacylglycerol-serine O-phosphatidyltransferase, EC 2.7.8.8
   L-Serine + CDP-1,2-diisohexadecanoylglycerol → Diisohexadecanoylphosphatidylserine + CMP + 2 H+  (cytosol)
   Genes: MCH2062905.1

89. isohexadecanoyl-phosphatidylserine decarboxylase, EC 4.1.1.65
   2 H+ + Diisohexadecanoylphosphatidylserine → Diisohexadecanoylphosphatidylethanolamine + CO2  (cytosol)
   Genes: MCH2064775.1

90. isotetradecanoyl-CDPdiacylglycerol-serine O-phosphatidyltransferase, EC 2.7.8.8
   CDP-1,2-diisotetradecanoylglycerol + L-Serine → Diisotetradecanoylphosphatidylserine + CMP + 2 H+  (cytosol)
   Genes: MCH2062905.1

91. isotetradecanoyl-phosphatidylserine decarboxylase, EC 4.1.1.65
   2 H+ + Diisotetradecanoylphosphatidylserine → Diisotetradecanoylphosphatidylethanolamine + CO2  (cytosol)
   Genes: MCH2064775.1

92. anteisopentadecanoyl-CDPdiacylglycerol-serine O-phosphatidyltransferase, EC 2.7.8.8
   CDP-1,2-dianteisopentadecanoylglycerol + L-Serine → Dianteisopentadecanoylphosphatidylserine + CMP + 2 H+  (cytosol)
   Genes: MCH2062905.1

93. anteisopentadecanoyl-phosphatidylserine decarboxylase, EC 4.1.1.65
   2 H+ + Dianteisopentadecanoylphosphatidylserine → Dianteisopentadecanoylphosphatidylethanolamine + CO2  (cytosol)
   Genes: MCH2064775.1

94. anteisoheptadecanoyl-CDPdiacylglycerol-serine O-phosphatidyltransferase, EC 2.7.8.8
   CDP-1,2-dianteisoheptadecanoylglycerol + L-Serine → Dianteisoheptadecanoylphosphatidylserine + CMP + 2 H+  (cytosol)
   Genes: MCH2062905.1

95. anteisoheptadecanoyl-phosphatidylserine decarboxylase, EC 4.1.1.65
   2 H+ + Dianteisoheptadecanoylphosphatidylserine → Dianteisoheptadecanoylphosphatidylethanolamine + CO2  (cytosol)
   Genes: MCH2064775.1

96. isopentadecanoyl-CDPdiacylglycerol-serine O-phosphatidyltransferase, EC 2.7.8.8
   L-Serine + CDP-1,2-diisopentadecanoylglycerol → CMP + 2 H+ + Diisopentadecanoylphosphatidylserine  (cytosol)
   Genes: MCH2062905.1

97. isopentadecanoyl-phosphatidylserine decarboxylase, EC 4.1.1.65
   Diisopentadecanoylphosphatidylserine + 2 H+ → Diisopentadecanoylphosphatidylethanolamine + CO2  (cytosol)
   Genes: MCH2064775.1

98. Phosphatidylserine syntase (n-C18:1), EC 2.7.8.8
   L-Serine + CDP-1,2-dioctadec-11-enoylglycerol → phosphatidylserine dioctadec-11-enoyl + CMP + 2 H+  (cytosol)
   Genes: MCH2062905.1

99. Phosphatidylserine decarboxylase (n-C18:1), EC 4.1.1.65
   2 H+ + phosphatidylserine dioctadec-11-enoyl → phosphatidylethanolamine dioctadec-11-enoyl + CO2  (cytosol)
   Genes: MCH2064775.1

100. Phosphatidylserine syntase (n-C16:0), EC 2.7.8.8
   L-Serine + CDP-1,2-dihexadecanoylglycerol → CMP + 2 H+ + phosphatidylserine dihexadecanoyl  (cytosol)
   Genes: MCH2062905.1

101. Phosphatidylserine decarboxylase (n-C16:0), EC 4.1.1.65
   phosphatidylserine dihexadecanoyl + 2 H+ → CO2 + phosphatidylethanolamine dihexadecanoyl  (cytosol)
   Genes: MCH2064775.1

102. apolipoprotein N-acyltransferase (phosphatidylethanolamine, periplasm)
   applipoprotein + phosphatidylethanolamine dihexadecanoyl ⇌ Lipoprotein + 2-Acyl-sn-glycero-3-phosphoethanolamine (n-C16:0) + H+  (cytosol)
   Genes: MCH2064780.1

103. apolipoprotein N-acyltransferase (phosphatidylglycerol, periplasm)
   Phosphatidylglycerol dihexadecanoyl + applipoprotein ⇌ 2-Acyl-sn-glycero-3-phosphoglycerol hexadecanoyl + H+ + Lipoprotein  (cytosol)
   Genes: MCH2064780.1

104. anteisoheptadecanoyl-CDPdiacylglycerol:sn-glycerol-3-phosphate 3-phosphatidyltransferase, EC 2.7.8.5
   Glycerol-3-phosphate + CDP-1,2-dianteisoheptadecanoylglycerol ⇌ Dianteisoheptadecanoylphosphatidylglycerophosphate + CMP  (cytosol)
   Genes: MCH2062562.1 or MCH2065308.1

105. glycerol-3-phosphate acyltransferase (C16:0), EC 2.3.1.15
   2 H+ + Glycerol-3-phosphate + Palmitoyl-ACP → ACP + 1-hexadecanoyl-sn-glycerol 3-phosphate  (cytosol)
   Genes: MCH2062720.1

106. 1-hexadecanoyl-sn-glycerol 3-phosphate O-acyltransferase (n-C16:0), EC 2.3.1.51
   Palmitoyl-ACP + 1-hexadecanoyl-sn-glycerol 3-phosphate + H+ → 1,2-dihexadecanoyl-sn-glycerol 3-phosphate + ACP  (cytosol)
   Genes: MCH2063916.1

107. CDP-diacylglycerol synthetase (n-C16:0), EC 2.7.7.41
   CTP + 1,2-dihexadecanoyl-sn-glycerol 3-phosphate → PPi + H+ + CDP-1,2-dihexadecanoylglycerol  (cytosol)
   Genes: MCH2063308.1

108. palmitoyl-1-acylglycerol-3-phosphate O-acyltransferase, EC 2.3.1.51
   Palmitoyl-CoA + 1-hexadecanoyl-sn-glycerol 3-phosphate → CoA + 1,2-dihexadecanoyl-sn-glycerol 3-phosphate  (cytosol)
   Genes: MCH2063916.1

109. isotetradecanoyl-CDPdiacylglycerol:sn-glycerol-3-phosphate 3-phosphatidyltransferase, EC 2.7.8.5
   Glycerol-3-phosphate + CDP-1,2-diisotetradecanoylglycerol ⇌ Diisotetradecanoylphosphatidylglycerophosphate + CMP  (cytosol)
   Genes: MCH2062562.1 or MCH2065308.1

110. 13-methyl-3-oxo-tetra-decanoyl-ACP:NADP+ oxidoreductase, EC 1.1.1.0
   13-methyl-3-oxo-tetra-decanoyl-ACP + NADPH + H+ ⇌ 13-methyl-3-hydroxy-tetra-decanoyl-ACP + NADP  (cytosol)
   Genes: MCH2065452.1 or MCH2064461.1

111. arsenate reductase
   2 GSH + Arsenate + H+ ⇌ Oxidized glutathione + Arsenite + H2O  (cytosol)
   Genes: MCH2063331.1

112. ATP:L-selenomethione S-adenosyltransferase, EC 2.5.1.6
   Selenomethionine + H2O + ATP → Se-Adenosylselenomethionine + Phosphate + PPi + H+  (cytosol)
   Genes: MCH2064611.1 or MCH2062899.1

113. 8-methyl-3-oxo-nonanoyl-ACP:NADP+ oxidoreductase, EC 1.1.1.0
   8-methyl-3-oxo-nonanoyl-ACP + NADPH + H+ ⇌ 8-methyl-3-hydroxy-nonanoyl-ACP + NADP  (cytosol)
   Genes: MCH2065452.1 or MCH2064461.1

114. NAD kinase (dTTP), EC 2.7.1.23
   TTP + NAD → dTDP + NADP + H+  (cytosol)
   Genes: MCH2063521.1

115. methionyl aminopeptidase
   gly-pro-L + H2O → L-Proline + Glycine  (cytosol)
   Genes: MCH2064149.1

116. proline oxidase, EC 1.5.1.2
   L-Proline + Ubiquinone-8 → H+ + 1-Pyrroline-5-carboxylate + Ubiquinol-8  (cytosol)
   Genes: MCH2062694.1